One subsystem of Pseudomonas aeruginosa PAO1 SEED model (binfalse/BiVeS-SBML), a genome-scale metabolic model of Pseudomonas aeruginosa PAO1: 3 reactions and 5 genes.

- FAD + GLCN ⇌ 2-Dehydro-D-gluconate + FADH2 in the cytosol. D-Gluconate:(acceptor) 2-oxidoreductase (EC 1.1.99.3), encoded by peg.2264 and peg.2265 and peg.2266.
- NADP + GLCN ⇌ NADPH + H+ + 2-Dehydro-D-gluconate in the cytosol. D-gluconate:NADP+ oxidoreductase (EC 1.1.1.215), encoded by peg.3895.
- ATP + GLCN ⇌ ADP + 6-Phospho-D-gluconate in the cytosol. ATP:D-Gluconate 6-phosphotransferase (EC 2.7.1.12), encoded by peg.2321.

Subsystem: D-gluconate and ketogluconates metabolism